One subsystem of SRR9222461.asm1 (Gibbons-Lab/2021_microbiome_course_data), a genome-scale metabolic model of an organism or community that the file does not name: 10 reactions and 6 genes.
The model file names no subsystems; reactions are grouped by the subsystem or pathway that their identifiers have in BiGG, VMH, KEGG or MetaCyc, so a group may be only a fragment of its pathway.

1. DGTP:pyruvate 2-O-phosphotransferase, cytosol, EC 2.7.1.40
   DGDP + H+ + Phosphoenolpyruvate -> DGTP + Pyruvate  (cytosol)
   Genes: k141_31_19 or k141_97_39
   Rhea 30791, 30792; KEGG R01858; MetaNetX MNXR95613

2. ANTDR
   ATP + Reduced FMN -> DATP + FMN C17H19N4O9P + H2O  (cytosol)
   Genes: k141_54_10

3. AP3S
   ADP + ATP + 4 H+ -> P1,P3-Bis(5-adenosyl) triphosphate + Diphosphate  (cytosol)
   Genes: k141_16_13

4. TPHAP
   H2O + P1,P3-Bis(5-adenosyl) triphosphate -> ADP + AMP + 5 H+  (cytosol)

5. Deoxyguanosine kinase, EC 2.7.1.113, 2.7.1.145, 2.7.1.74
   ATP + Deoxyguanosine -> ADP + DGMP + H+  (cytosol)
   Genes: k141_77_170
   Rhea 19201, 19202; KEGG R01967; MetaNetX MNXR97323

6. GDPDPKE
   ATP + GTP + 6 H+ -> AMP + PppGpp  (cytosol)
   Genes: k141_148_41

7. PPGPPDPE
   H2O + PppGpp -> GTP + 7 H+ + Diphosphate  (cytosol)
   Genes: k141_148_41

8. R1PI
   2-Deoxy-D-ribose 1-phosphate + 2 H+ <-> 2-deoxy-alpha-D-ribose 1-phosphate  (cytosol)

9. RNTR2_2
   Reduced FMN + GTP -> DGTP + FMN C17H19N4O9P + H2O  (cytosol)
   Genes: k141_54_10

10. DATP:pyruvate O2-phosphotransferase Purine metabolism EC:2.7.1.40
   DADP + H+ + Phosphoenolpyruvate -> DATP + Pyruvate  (cytosol)
   Genes: k141_97_39
   Rhea 30727, 30728; KEGG R01138; MetaNetX MNXR97145

Genes: k141_31_19, k141_97_39, k141_54_10, k141_16_13, k141_77_170, k141_148_41

Subsystem: Purine metabolism